One subsystem of Path2Models BMID000000140369, a genome-scale metabolic model of Photobacterium profundum SS9: 32 reactions and 26 genes.
The model assigns no subsystems; reactions are grouped by the KEGG pathway of their KEGG reaction, so a group may be only a fragment of its pathway. Arrows are two-way because the pipeline did not curate directions.

1. ATP:L-aspartate 4-phosphotransferase, EC 2.7.2.4
   ATP + L-aspartate(1-) ⇌ 4-phosphonato-L-aspartic acid(2-) + ADP  (intracellular)
   Genes: PBPRA0262 or PBPRA0552 or PBPRA3066 or PBPRA3293 or PBPRB1487

2. L-Aspartate-4-semialdehyde:NADP+ oxidoreductase (phosphorylating), EC 1.2.1.11
   H(+) + 4-phosphonato-L-aspartic acid(2-) + NADPH ⇌ L-aspartate 4-semialdehyde + NADP(+) + phosphate  (intracellular)
   Genes: PBPRA2579 or PBPRA2655

3. L-Homoserine:NAD+ oxidoreductase, EC 1.1.1.3
   H(+) + NADH(2-) + L-aspartate 4-semialdehyde ⇌ L-homoserine zwitterion + NAD(+)  (intracellular)
   Genes: PBPRA0262 or PBPRA0552

4. L-homoserine:NADP+ oxidoreductase, EC 1.1.1.3
   H(+) + L-aspartate 4-semialdehyde + NADPH ⇌ L-homoserine zwitterion + NADP(+)  (intracellular)
   Genes: PBPRA0262 or PBPRA0552

5. Succinyl-CoA:L-homoserine O-succinyltransferase, EC 2.3.1.46
   CoA + O-succinyl-L-homoserinate(1-) ⇌ L-homoserine zwitterion + succinyl-CoA(5-)  (intracellular)
   Genes: PBPRA0369

6. Methylthioadenosine methylthioribohydrolase, EC 3.2.2.16, 3.2.2.9
   adenine + 5-S-methyl-5-thio-alpha-D-ribofuranose ⇌ 5'-S-methyl-5'-thioadenosine + H2O  (intracellular)
   Genes: PBPRA0538

7. L-cystathionine L-homocysteine-lyase (deaminating; pyruvate-forming), EC 4.4.1.8
   H2O + L-cystathionine dizwitterion ⇌ homocysteine zwitterion + NH4(+) + pyruvate  (intracellular)
   Genes: PBPRA2148 or PBPRB0454

8. 5-Methyltetrahydrofolate:L-homocysteine S-methyltransferase, EC 2.1.1.13, 2.1.1.14
   L-methionine zwitterion + (6S)-5,6,7,8-tetrahydrofolate ⇌ homocysteine zwitterion + 5-methyltetrahydrofolate(2-)  (intracellular)
   Genes: PBPRA3294 or PBPRA1379

9. 5-Methyltetrahydropteroyltri-L-glutamate:L-homocysteine S-methyltransferase, EC 2.1.1.14
   homocysteine zwitterion + 5-methyltetrahydropteroyltri-L-glutamate(4-) ⇌ tetrahydropteroyltri-L-glutamate(4-) + L-methionine zwitterion  (intracellular)
   Genes: PBPRA1379 or PBPRA3294

10. R07396, EC 2.6.1.2, 2.6.1.42, 2.6.1.5, 2.6.1.57, 2.6.1.6, 2.6.1.73
   4-methylthio-2-oxobutanoate + L-glutamate ⇌ 2-oxoglutarate + L-methionine zwitterion  (intracellular)
   Genes: PBPRA2341

11. L-cysteate:2-oxoglutarate aminotransferase, EC 2.6.1.1
   2-oxoglutarate + L-cysteate(1-) ⇌ 3-sulfonatopyruvate(2-) + L-glutamate  (intracellular)
   Genes: PBPRB0692

12. 3-sulfino-L-alanine:2-oxoglutarate aminotransferase, EC 2.6.1.-, 2.6.1.1
   2-oxoglutarate + 3-sulfino-L-alanine ⇌ 3-sulfinyl-pyruvate + L-glutamate  (intracellular)
   Genes: PBPRB0692

13. L-Cysteine:2-oxoglutarate aminotransferase, EC 2.6.1.1, 2.6.1.3
   2-oxoglutarate + L-cysteine zwitterion ⇌ 3-mercaptopyruvate + L-glutamate  (intracellular)
   Genes: PBPRB0692

14. 3-Mercaptopyruvate:cyanide sulfurtransferase, EC 2.8.1.2
   pyruvate + trioxidosulfanidosulfate(1-) ⇌ 3-mercaptopyruvate + HSO(3)(-)  (intracellular)
   Genes: PBPRA1240 or PBPRB0882

15. L-cysteine:2-oxoglutarate aminotransferase, EC 2.6.1.1
   2-oxoglutarate + L-cysteine zwitterion ⇌ 3-mercaptopyruvate + glutamate(1-)  (intracellular)
   Genes: PBPRB0692

16. O-acetyl-L-homoserine acetate-lyase (L-homocysteine forming), EC 2.5.1.49
   H(+) + thioredoxin + trioxidosulfanidosulfate(1-) + O-acetyl-L-homoserine zwitterion ⇌ homocysteine zwitterion + thioredoxin disulfide + acetate + HSO(3)(-)  (intracellular)
   Genes: PBPRA0261 or PBPRB1415

17. O3-acetyl-L-serine:hydrogen-sulfide 2-amino-2-carboxyethyltransferase, EC 2.5.1.47, 2.5.1.49, 2.5.1.65, 4.2.99.8
   acetate + L-cysteine zwitterion ⇌ O-acetyl-L-serine zwitterion + hydrogen sulfide  (intracellular)
   Genes: PBPRA0864 or PBPRA0969

18. acetyl-CoA:L-serine O-acetyltransferase, EC 2.3.1.30
   CoA + O-acetyl-L-serine zwitterion ⇌ acetyl-CoA(4-) + L-serine  (intracellular)
   Genes: PBPRA0228

19. L-Serine hydro-lyase, EC 4.3.1.17
   2-aminoacrylic acid + H2O ⇌ L-serine  (intracellular)
   Genes: PBPRA2413 or PBPRB0319

20. O4-succinyl-L-homoserine:hydrogen sulfide S-(3-amino-3-carboxypropyl)transferase, EC 2.5.1.-, 2.5.1.48, 4.2.99.9
   O-succinyl-L-homoserinate(1-) + hydrogen sulfide ⇌ homocysteine zwitterion + succinate(2-)  (intracellular)
   Genes: PBPRA0261

21. S-(5-deoxy-D-ribos-5-yl)-L-homocysteine homocysteine-lyase [(4S)-4,5-dihydroxypentan-2,3-dione-forming], EC 4.4.1.21
   homocysteine zwitterion + (S)-4,5-dihydroxypentane-2,3-dione ⇌ S-(5-deoxy-D-ribos-5-yl)-L-homocysteine zwitterion  (intracellular)
   Genes: PBPRA3045

22. S-Adenosyl-L-homocysteine homocysteinylribohydrolase, EC 3.2.2.9
   adenine + S-(5-deoxy-D-ribos-5-yl)-L-homocysteine zwitterion ⇌ S-adenosyl-L-homocysteine + H2O  (intracellular)
   Genes: PBPRA0538

23. S-Adenosyl-L-methionine:L-homocysteine S-methyltransferase, EC 2.1.1.-, 2.1.1.10
   H(+) + S-adenosyl-L-homocysteine + L-methionine zwitterion ⇌ homocysteine zwitterion + S-adenosyl-L-methionine  (intracellular)
   Genes: PBPRA1379 or PBPRA3294

24. ATP:L-methionine S-adenosyltransferase, EC 2.5.1.6
   H2O + ATP + L-methionine zwitterion ⇌ diphosphate(3-) + S-adenosyl-L-methionine + phosphate  (intracellular)
   Genes: PBPRA3134

25. O-acetyl-L-homoserine:hydrogen sulfide S-(3-amino-3-carboxypropyl)transferase, EC 2.5.1.49, 4.2.99.10, 4.2.99.8
   O-acetyl-L-homoserine zwitterion + hydrogen sulfide ⇌ homocysteine zwitterion + acetate  (intracellular)
   Genes: PBPRB1415 or PBPRA0261

26. O-Acetyl-L-homoserine succinate-lyase (adding cysteine), EC 2.5.1.48, 2.5.1.49, 4.2.99.9
   H(+) + acetate + L-cystathionine dizwitterion ⇌ L-cysteine zwitterion + O-acetyl-L-homoserine zwitterion  (intracellular)
   Genes: PBPRA0261

27. L-Cysteine hydrogen-sulfide-lyase (deaminating; pyruvate-forming), EC 4.1.99.1, 4.4.1.1, 4.4.1.8
   H2O + L-cysteine zwitterion ⇌ H(+) + NH4(+) + pyruvate + hydrogen sulfide  (intracellular)
   Genes: PBPRA2148 or PBPRB0454

28. L-Cystine L-Cysteine-lyase (deaminating), EC 4.4.1.1, 4.4.1.8
   H2O + L-cystine zwitterion ⇌ NH4(+) + pyruvate + 3-disulfanyl-L-alanine zwitterion  (intracellular)
   Genes: PBPRA2148 or PBPRB0454

29. O-Succinyl-L-homoserine succinate-lyase (deaminating; 2-oxobutanoate-forming), EC 2.5.1.48, 4.2.99.9
   H(+) + H2O + O-succinyl-L-homoserinate(1-) ⇌ 2 H(+) + NH4(+) + 2-oxobutanoate + succinate(2-)  (intracellular)
   Genes: PBPRA0261

30. L-Methionine:oxygen oxidoreductase (deaminating), EC 1.4.3.2
   H2O + dioxygen + L-methionine zwitterion ⇌ NH4(+) + hydrogen peroxide + 4-methylthio-2-oxobutanoate  (intracellular)
   Genes: PBPRA2341

31. O-Succinyl-L-homoserine succinate-lyase (adding cysteine), EC 2.5.1.48, 4.2.99.9
   H(+) + succinate(2-) + L-cystathionine dizwitterion ⇌ L-cysteine zwitterion + O-succinyl-L-homoserinate(1-)  (intracellular)
   Genes: PBPRA0261

32. Trimethylaminoacetate:L-homosysteine S-methyltransferase, EC 2.1.1.5
   homocysteine zwitterion + betaine ⇌ N,N-dimethylglycine zwitterion + L-methionine zwitterion  (intracellular)
   Genes: PBPRA1379 or PBPRA3294

Genes: PBPRA0262, PBPRA0552, PBPRA3066, PBPRA3293, PBPRB1487, PBPRA2579, PBPRA2655, PBPRA2341, PBPRA0538, PBPRA3294, PBPRA1379, PBPRA2148, PBPRB0454, PBPRA3134, PBPRA3045, PBPRA0261, PBPRA0864, PBPRA0969, PBPRA0228, PBPRA2413, PBPRB0319, PBPRB0692, PBPRA1240, PBPRB0882, PBPRA0369, PBPRB1415

Subsystem: Cysteine and methionine metabolism